Arachidonic acid metabolism in Microbacterium testaceum (strain StLB037)
Subsystem of Path2Models BMID000000141748, a genome-scale metabolic model of Microbacterium testaceum (strain StLB037). It holds 3 reactions and 2 genes.
The model assigns no subsystems; reactions are grouped by the KEGG pathway of their KEGG reaction, so a group may be only a fragment of its pathway. Arrows are two-way because the pipeline did not curate directions.

1. Glutathione: 15-HPETE oxidoreductase, EC 1.11.1.9
   15(S)-HPETE(1-) + 2 glutathione ⇌ glutathione disulfide(2-) + H2O + 15(S)-HETE(1-)  (intracellular)
   Genes: MTES_2203
   KEGG R07035

2. Glutathione: 5-HPETE oxidoreductase, EC 1.11.1.9
   2 glutathione + 5(S)-HPTE ⇌ glutathione disulfide(2-) + H2O + 5-hydroxy-6E,8Z,11Z,14Z-icosatetraenoate  (intracellular)
   Genes: MTES_2203
   KEGG R07034

3. (5-Glutamyl)-peptide:amino-acid 5-glutamyltransferase, EC 2.3.2.2
   H(+) + an L-amino acid + leukotriene C4 ⇌ 5-L-glutamyl amino acid + leukotriene D4  (intracellular)
   Genes: MTES_3111
   KEGG R03867